output_orthofinder_from_HS (PaulineGHG/aucomana): superpathway of pyrimidine deoxyribonucleotides de novo biosynthesis (E. coli)
Organism: an organism or community that the file does not name
13 reactions and 13 genes.

- CDP + a reduced thioredoxin -> dCDP + an oxidized thioredoxin + H2O in the cytosol. ribonucleoside-diphosphate reductase, encoded by (SF2703) or (SF2316) or (SF2704) or (SF2317) or (SF2798).
- dCDP + ATP -> dCTP + ADP in the cytosol. nucleoside diphosphate kinase, encoded by SF2564.
- H+ + dCTP + H2O -> ammonium + dUTP in the cytosol. deoxycytidine triphosphate deaminase, encoded by SF2129.
- dUTP + H2O -> H+ + dUMP + diphosphate in the cytosol. dUTP diphosphatase, encoded by SF3679.
- a 5,10-methylenetetrahydrofolate + dUMP -> dTMP + a 7,8-dihydrofolate in the cytosol. thymidylate synthase, encoded by SF2837.
- ATP + dTMP -> ADP + dTDP in the cytosol. appr-1-p processing enzyme domain protein, encoded by (SF1102) or (SF1041) or (SF1083).
- dTDP + ATP -> dTTP + ADP in the cytosol. nucleoside diphosphate kinase, encoded by SF2564.
- CDP + a reduced NrdH glutaredoxin-like protein -> dCDP + an oxidized NrdH glutaredoxin-like protein + H2O in the cytosol. ribonucleoside-diphosphate reductase, encoded by (SF2703) or (SF2316) or (SF2704) or (SF2317) or (SF2798).
- UDP + a reduced NrdH glutaredoxin-like protein -> dUDP + an oxidized NrdH glutaredoxin-like protein + H2O in the cytosol. ribonucleoside-diphosphate reductase, encoded by (SF2703) or (SF2316) or (SF2704) or (SF2317) or (SF2798).
- dUDP + ATP -> dUTP + ADP in the cytosol. nucleoside diphosphate kinase, encoded by SF2564.
- formate + CTP + H+ -> dCTP + CO2 + H2O in the cytosol. anaerobic ribonucleoside-triphosphate reductase, encoded by SF4252.
- formate + UTP + H+ -> dUTP + CO2 + H2O in the cytosol. anaerobic ribonucleoside-triphosphate reductase, encoded by SF4252.
- UDP + a reduced thioredoxin -> dUDP + an oxidized thioredoxin + H2O in the cytosol. ribonucleoside-diphosphate reductase, encoded by (SF2703) or (SF2316) or (SF2704) or (SF2317) or (SF2798).